One subsystem of Gut microbiome atlas model msp_0078, a genome-scale metabolic model of Prevotella sp. CAG:732 (metagenomic species pangenome msp_0078): 6 reactions.
The model file names no subsystems; reactions are grouped by the subsystem or pathway that their identifiers have in BiGG, VMH, KEGG or MetaCyc, so a group may be only a fragment of its pathway.

reaction | equation | compartment | EC | gene rule | PMID
L-Aspartate 1-carboxy-lyase | L-Aspartate + H+ → CO2 + beta-Alanine | cytosol | 4.1.1.11, 4.1.1.15 | - | -
3-Aminopropanoate:2-oxoglutarate aminotransferase | 2-Oxoglutarate + beta-Alanine ⇌ L-Glutamate + 3-Oxopropanoate | cytosol | 2.6.1.19, 2.6.1.55 | - | -
3-Oxopropanoate:NAD+ oxidoreductase (decarboxylating, | NAD + CoA + 3-Oxopropanoate → NADH + CO2 + Acetyl-CoA | cytosol | 1.2.1.18, 1.2.1.27 | - | -
3-Oxopropanoate:NADP+ oxidoreductase (decarboxylating, | NADP + CoA + 3-Oxopropanoate → NADPH + CO2 + Acetyl-CoA | cytosol | 1.2.1.18 | - | -
(R)-Pantoate:beta-alanine ligase (AMP-forming) | ATP + beta-Alanine + Pantoate → PPi + AMP + PAN | cytosol | 6.3.2.1 | - | -
Propanoyl-CoA:(acceptor) 2,3-oxidoreductase | Acrylyl-CoA + FADH2 → FAD + Propionyl-CoA | cytosol | 1.3.99.3 | - | -

Subsystem: beta-Alanine metabolism